Arginine and proline metabolism in an organism or community that the file does not name
Subsystem of PS_utrecht_gapfilled_RCH2-TRHL (NJPBioInfoProjects/bf768_final_project_psimiae_database), a genome-scale metabolic model of an organism or community that the file does not name. It holds 7 reactions.
The model file names no subsystems; reactions are grouped by the subsystem or pathway that their identifiers have in BiGG, VMH, KEGG or MetaCyc, so a group may be only a fragment of its pathway.

1. L-glutamate 5-semialdehyde dehydratase (spontaneous)
   L-Glutamate5-semialdehyde -> H2O + H+ + 1-Pyrroline-5-carboxylate  (cytosol)
   Rhea 28237; KEGG R03314; MetaNetX MNXR139188, MNXR99897

2. L-Proline:NAD+ 5-oxidoreductase, EC 1.5.1.2
   1-Pyrroline-5-carboxylate + NADH + 2 H+ -> L-Proline + NAD  (cytosol)
   Rhea 14108; KEGG R01248; MetaNetX MNXR102303, MNXR139029

3. Carbamoyl-phosphate:L-ornithine carbamoyltransferase, EC 2.1.3.3
   Ornithine + Carbamoylphosphate -> Citrulline + H+ + Phosphate  (cytosol)
   Rhea 19516; KEGG R01398; MetaNetX MNXR141874, MNXR102137

4. L-Arginine iminohydrolase, EC 3.5.3.6
   Citrulline + NH3 -> L-Arginine + H2O  (cytosol)
   Rhea 19600; KEGG R00552; MetaNetX MNXR95941, MNXR141840

5. L-ornithine carboxy-lyase (putrescine-forming), EC 4.1.1.17
   H+ + Ornithine -> Putrescine + CO2  (cytosol)
   Rhea 22967, 22965; KEGG R00670; MetaNetX MNXR102209

6. carboxyspermidine:NADP+ oxidoreductase, EC 1.5.1.43, 1.5.1.-
   NADPH + H+ + L-Aspartate4-semialdehyde + Putrescine -> NADP + H2O + (2S)-2-amino-5-[(3-aminopropyl)amino]pentanoate  (cytosol)
   Rhea 34113, 34114; KEGG R09079; MetaNetX MNXR96936

7. carboxyspermidine carboxy-lyase (spermidine-forming), EC 4.1.1.-, 4.1.1.96
   H+ + (2S)-2-amino-5-[(3-aminopropyl)amino]pentanoate -> Spermidine + CO2  (cytosol)
   Rhea 34098, 34102; KEGG R09081; MetaNetX MNXR96935